One subsystem of LPL_RA11 (Devlin-Moyer/macaw), a genome-scale metabolic model of Lactiplantibacillus plantarum WCFS1: 5 reactions and 6 genes.

1. UDP-N-acetylglucosamine pyrophosphorylase;N-acetylglucosamine-1-phosphate uridyltransferase;N-acetylglucosamine-1-phosphate uridylyltransferase, EC 2.7.7.23
   N-acetyl-alpha-D-glucosamine 1-phosphate + H+ + UTP → diphosphate + UDP-N-acetyl-alpha-D-glucosamine  (system)
   Genes: lp_0467

2. UDP-N-acetylglucosamine 4'-epimerase;UDP-N-acetyl-glucosamine 4-epimerase;UDP-N-acetylglucosamine C4-epimerase;UDP-N-acetylglucosamine 4-epimerase, EC 5.1.3.7
   UDP-N-acetyl-alpha-D-glucosamine ⇌ UDP-N-acetyl-alpha-D-galactosamine  (system)
   Genes: lp_1200 or lp_2105

3. glucosamine-6-phosphate deaminase;glucosamine 6-phosphate isomerase, EC 3.5.99.6
   alpha-D-glucosamine 6-phosphate + H2O ⇌ ammonium + beta-D-fructofuranose 6-phosphate  (system)
   Genes: lp_0226

4. phosphoglucose isomerase;glucose-6-phosphate isomerase;Glucose-6-phosphate isomerase;glucose 6-phosphate isomerase;phosphohexose isomerase, EC 5.3.1.9
   D-glucose-6-phosphate ⇌ beta-D-fructofuranose 6-phosphate  (system)
   Genes: lp_2502

5. alpha-D-glucopyranose 6-kinase;ATP:D-glucose 6-phosphotransferase;glucokinase;hexokinase, EC 2.7.1.1, 2.7.1.2
   ATP + D-Glucose → ADP + D-glucose-6-phosphate + H+  (system)
   Genes: lp_1573

Genes: lp_0467, lp_1200, lp_2105, lp_0226, lp_2502, lp_1573

Subsystem: UDP-N-acetyl-D-galactosamine biosynthesis II